Glycerolipid metabolism in Christensenella massiliensis Marseille P2438
Subsystem of EMBL GEMs Christensenella massiliensis Marseille P2438, a genome-scale metabolic model of Christensenella massiliensis Marseille P2438. It holds 3 reactions and 3 genes.
The model file names no subsystems; reactions are grouped by the subsystem or pathway that their identifiers have in BiGG, VMH, KEGG or MetaCyc, so a group may be only a fragment of its pathway.

reaction | equation | compartment | EC | gene rule | PMID
Alcohol dehydrogenase  glycerol  NADP | D-Glyceraldehyde + H+ + Nicotinamide adenine dinucleotide phosphate - reduced -> Glycerol + Nicotinamide adenine dinucleotide phosphate | cytosol | 1.1.1.72 | WP_079546636.1 | -
Dihydroxyacetone kinase | ATP + Dihydroxyacetone -> ADP + Dihydroxyacetone phosphate + H+ | cytosol | 2.7.1.29 | WP_079547442.1 | -
D-Glyceraldehyde dehydrogenase | D-Glyceraldehyde + H2O + Nicotinamide adenine dinucleotide -> (R)-Glycerate + 2 H+ + Nicotinamide adenine dinucleotide - reduced | cytosol | 1.2.1.3 | WP_079547720.1 | -

Genes: WP_079546636.1, WP_079547442.1, WP_079547720.1